Cardiolipin Biosynthesis CL(8:0/10:0/13:0/22:0) (SMP0304224)

Organism: Mus musculus
Category: Metabolite Pathway / Metabolic

Summary:
Cardiolipin (CL) is an important component of the inner mitochondrial membrane where it constitutes about 20% of the total lipid composition. It is essential for the optimal function of numerous enzymes that are involved in mitochondrial energy metabolism (Wikipedia). Cardiolipin biosynthesis occurs mainly in the mitochondria, but there also exists an alternative synthesis route for CDP-diacylglycerol that takes place in the endoplasmic reticulum. This second route may supplement this pathway. All membrane-localized enzymes are coloured dark green in the image. First, dihydroxyacetone phosphate (or glycerone phosphate) from glycolysis is used by the cytosolic enzyme glycerol-3-phosphate dehydrogenase [NAD(+)] to synthesize sn-glycerol 3-phosphate. Second, the mitochondrial outer membrane enzyme glycerol-3-phosphate acyltransferase esterifies an acyl-group to the sn-1 position of sn-glycerol 3-phosphate to form 1-acyl-sn-glycerol 3-phosphate (lysophosphatidic acid or LPA). Third, the enzyme 1-acyl-sn-glycerol-3-phosphate acyltransferase converts LPA into phosphatidic acid (PA or 1,2-diacyl-sn-glycerol 3-phosphate) by esterifying an acyl-group to the sn-2 position of the glycerol backbone. PA is then transferred to the inner mitochondrial membrane to continue cardiolipin synthesis. Fourth, magnesium-dependent phosphatidate cytidylyltransferase catalyzes the conversion of PA into CDP-diacylglycerol. Fifth, CDP-diacylglycerol--glycerol-3-phosphate 3-phosphatidyltransferase synthesizes phosphatidylglycerophosphate (PGP). Sixth, phosphatidylglycerophosphatase and protein-tyrosine phosphatase dephosphorylates PGP to form phosphatidylglycerol (PG). Last, cardiolipin synthase catalyzes the synthesis of cardiolipin by transferring a phosphatidyl group from a second CDP-diacylglycerol to PG. It requires a divalent metal cation cofactor.

Reactions among these elements:
1. Dihydroxyacetone phosphate + NADH => Glycerol 3-phosphate + NAD; catalyst: Glycerol-3-phosphate dehydrogenase [NAD(+)], cytoplasmic (Gpd1)
2. Octanoyl-CoA + Glycerol 3-phosphate => Coenzyme A + LysoPA(8:0/0:0); catalyst: Glycerol-3-phosphate acyltransferase (Gpam)

Proteins:
Glycerol-3-phosphate dehydrogenase [NAD(+)], cytoplasmic (Gpd1, P13707); Glycerol-3-phosphate dehydrogenase [NAD(+)], cytoplasmic (Gpd1, Q5DTS5); 1-Acyl-sn-glycerol-3-phosphate acyltransferase epsilon (Agpat5, Q9D1E8); 1-acyl-sn-glycerol-3-phosphate acyltransferase epsilon (Agpat5, Q8CGN6); Phosphatidate cytidylyltransferase 2 (Cds2, Q99L43); Phosphatidate cytidylyltransferase 2 (Cds2, Q6NSU1); CDP-diacylglycerol--glycerol-3-phosphate 3-phosphatidyltransferase, mitochondrial (Pgs1, Q8BHF7); CDP-diacylglycerol--glycerol-3-phosphate 3-phosphatidyltransferase, mitochondrial (Pgs1, Q8R4R7); Phosphatidylglycerophosphatase and protein-tyrosine phosphatase 1 (Ptpmt1, Q66GT5); Phosphatidylglycerophosphatase and protein-tyrosine phosphatase 1 (Ptpmt1, Q9D622); Glycerol-3-phosphate acyltransferase; Cardiolipin synthase

Genes in the diagram:
Gpam, Crls1

Metabolites:
Coenzyme A; Cytidine monophosphate; Cytidine triphosphate; Decanoyl-CoA; Dihydroxyacetone phosphate; Glycerol 3-phosphate; Hydrogen Ion; LysoPA(8:0/0:0); NAD; NADH; Octanoyl-CoA; PA(8:0/10:0); PG(16:0/16:0); Phosphate; Pyrophosphate; Water

References:
PMID 3027100, PMID 3755721, PMID 3015943, PMID 1721057, PMID 16682971, PMID 16141072